One subsystem of 411484.0 (lanl/friendlyNets), a genome-scale metabolic model of Clostridium sp. SS2/1: 5 reactions and 4 genes.
The model file names no subsystems; reactions are grouped by the subsystem or pathway that their identifiers have in BiGG, VMH, KEGG or MetaCyc, so a group may be only a fragment of its pathway.

reaction | equation | compartment | EC | gene rule | PMID
methanol:NAD+ oxidoreductase | Methanol + NAD => NADH + Formaldehyde + H+ | cytosol | 1.1.1.244 | - | -
S-(hydroxymethyl)glutathione synthase | GSH + Formaldehyde <=> S-(Hydroxymethyl)glutathione | cytosol | 4.4.1.22 | - | -
ATP:D-fructose-6-phosphate 1-phosphotransferase | D-fructose-6-phosphate + ATP => D-fructose-1,6-bisphosphate + ADP + H+ | cytosol | 2.7.1.11 | WP_268059952.1 | -
D-Fructose-1,6-bisphosphate 1-phosphohydrolase | H2O + D-fructose-1,6-bisphosphate => Phosphate + D-fructose-6-phosphate | cytosol | 3.1.3.11 | WP_268061813.1 or WP_268060067.1 | -
D-fructose-1,6-bisphosphate D-glyceraldehyde-3-phosphate-lyase (glycerone-phosphate-forming) | D-fructose-1,6-bisphosphate <=> Glycerone-phosphate + Glyceraldehyde3-phosphate | cytosol | 4.1.2.13 | WP_268061355.1 | -

Subsystem: Methane metabolism